pfal_T (Chenmengpin/computational-biology): TCA cycle
Organism: Plasmodium falciparum 3D7
3 reactions and 3 genes.

reaction | equation | compartment | EC | gene rule | PMID
GLUDyc: glutamate dehydrogenase (NADP), apicoplast | L-Glutamate + H2O + Nicotinamideadeninedinucleotidephosphate ⇌ 2-Oxoglutarate + H+ + Nicotinamideadeninedinucleotidephosphate-reduced + Ammonium | apicoplast | - | GDH1 or GDH2 | -
GLUDy: glutamate dehydrogenase (NADP) | L-Glutamate + H2O + Nicotinamideadeninedinucleotidephosphate ⇌ 2-Oxoglutarate + H+ + Nicotinamideadeninedinucleotidephosphate-reduced + Ammonium | cytosol | 1.4.1.13, 1.4.1.3, 1.4.1.4 | GDH1 or GDH2 | -
ORNTAr: ornithine transaminase reversible | 2-Oxoglutarate + Ornithine ⇌ L-Glutamate + L-Glutamate5-semialdehyde | cytosol | - | OAT | -